Pathway: Carbon metabolism - Shewanella sp. MTB7
KEGG pathway shem01200
Organism: Shewanella sp. MTB7 (Prokaryotes > Bacteria > other Gammaproteobacteria > Shewanella)
Genes are placed on KEGG's reference pathway by orthology. The organism may not use every step.
Only part of this genome's gene assignments is listed here.
Class: Pathway map

[Pentose phosphate pathway (Pentose phosphate cycle) (module M00004, complete in this genome)]
(1) beta-D-Glucose 6-phosphate => D-Glucono-1,5-lactone 6-phosphate. beta-D-Glucose 6-phosphate + NADP+ <=> D-Glucono-1,5-lactone 6-phosphate + NADPH + H+ (R02736, EC 1.1.1.363, 1.1.1.49). Catalysed by glucose-6-phosphate 1-dehydrogenase: zwf (HWQ47_14195). Alternatively: beta-D-Glucose 6-phosphate + NAD+ <=> D-Glucono-1,5-lactone 6-phosphate + NADH + H+ (R10907, EC 1.1.1.363). Catalysed by glucose-6-phosphate 1-dehydrogenase: zwf.
(2) D-Glucono-1,5-lactone 6-phosphate => 6-Phospho-D-gluconate. D-Glucono-1,5-lactone 6-phosphate + H2O <=> 6-Phospho-D-gluconate (R02035, EC 3.1.1.31). Catalysed by 6-phosphogluconolactonase: pgl (HWQ47_14190).
(3) 6-Phospho-D-gluconate => D-Ribulose 5-phosphate. 6-Phospho-D-gluconate + NADP+ <=> D-Ribulose 5-phosphate + CO2 + NADPH + H+ (R01528, EC 1.1.1.44). Catalysed by 6-phosphogluconate dehydrogenase: gndA (HWQ47_17990). Alternatively: 6-Phospho-D-gluconate + NAD+ <=> D-Ribulose 5-phosphate + CO2 + NADH + H+ (R10221, EC 1.1.1.343). Catalysed by 6-phosphogluconate dehydrogenase: gndA.
(4) D-Ribulose 5-phosphate <=> D-Xylulose 5-phosphate (R01529, EC 5.1.3.1). Catalysed by ribulose-phosphate 3-epimerase: rpe (HWQ47_22440), rpe (HWQ47_25630).
(5) From the product of step 3: D-Ribulose 5-phosphate <=> D-Ribose 5-phosphate. D-Ribose 5-phosphate <=> D-Ribulose 5-phosphate (R01056, EC 5.3.1.6). Catalysed by ribose 5-phosphate isomerase A: rpiA (HWQ47_05985).
(6) D-Ribose 5-phosphate + D-Xylulose 5-phosphate <=> Sedoheptulose 7-phosphate + D-Glyceraldehyde 3-phosphate. Sedoheptulose 7-phosphate + D-Glyceraldehyde 3-phosphate <=> D-Ribose 5-phosphate + D-Xylulose 5-phosphate (R01641, EC 2.2.1.1). Catalysed by transketolase: tkt (HWQ47_21515).
(7) Sedoheptulose 7-phosphate + D-Glyceraldehyde 3-phosphate <=> D-Erythrose 4-phosphate + D-Fructose 6-phosphate (R08575, EC 2.2.1.2). Catalysed by transaldolase: tal (HWQ47_07700).
(8) D-Erythrose 4-phosphate + D-Xylulose 5-phosphate <=> D-Fructose 6-phosphate + D-Glyceraldehyde 3-phosphate. D-Fructose 6-phosphate + D-Glyceraldehyde 3-phosphate <=> D-Erythrose 4-phosphate + D-Xylulose 5-phosphate (R01067, EC 2.2.1.1). Catalysed by transketolase: tkt.
(9) D-Fructose 6-phosphate <=> alpha-D-Glucose 6-phosphate. alpha-D-Glucose 6-phosphate <=> D-Fructose 6-phosphate (R13199, EC 5.3.1.9). Catalysed by glucose-6-phosphate isomerase: pgi (HWQ47_07695).
(10) alpha-D-Glucose 6-phosphate <=> beta-D-Glucose 6-phosphate (R02739, EC 5.3.1.9). Catalysed by glucose-6-phosphate isomerase: pgi.

[Methylcitrate cycle (module M00982, complete in this genome)]
(1) Oxaloacetate + Propanoyl-CoA <=> 2-Methylcitrate. 2-Methylcitrate + CoA <=> Propanoyl-CoA + Oxaloacetate + H2O (R00931, EC 2.3.3.5). Catalysed by 2-methylcitrate synthase: prpC (HWQ47_13980).
(2) 2-Methylcitrate => 2-Methyl-trans-aconitate. 2-Methylcitrate <=> 2-Methyl-trans-aconitate + H2O (R11263, EC 4.2.1.117). Catalysed by 2-methylcitrate dehydratase (2-methyl-trans-aconitate forming): acnD (HWQ47_13975).
(3) 2-Methyl-trans-aconitate <=> (Z)-But-2-ene-1,2,3-tricarboxylate (R11264, EC 5.3.3.-). Catalysed by 2-methylaconitate isomerase: prpF (HWQ47_13970).
(4) (Z)-But-2-ene-1,2,3-tricarboxylate <=> (2S,3R)-3-Hydroxybutane-1,2,3-tricarboxylate. (2S,3R)-3-Hydroxybutane-1,2,3-tricarboxylate <=> (Z)-But-2-ene-1,2,3-tricarboxylate + H2O (R04425, EC 4.2.1.99). Catalysed by aconitate hydratase 2 / 2-methylisocitrate dehydratase: acnB (HWQ47_25205).
(5) (2S,3R)-3-Hydroxybutane-1,2,3-tricarboxylate <=> Succinate. (2S,3R)-3-Hydroxybutane-1,2,3-tricarboxylate <=> Pyruvate + Succinate (R00409, EC 4.1.3.30). Catalysed by methylisocitrate lyase: prpB (HWQ47_13985).
(6) Succinate <=> Fumarate. Quinone + Succinate <=> Hydroquinone + Fumarate (R02164, EC 1.3.5.1). Catalysed by succinate dehydrogenase flavoprotein subunit: sdhA (HWQ47_16255); succinate dehydrogenase cytochrome b subunit: sdhC (HWQ47_16265); succinate dehydrogenase membrane anchor subunit: sdhD (HWQ47_16260).
(7) Fumarate <=> (S)-Malate. (S)-Malate <=> Fumarate + H2O (R01082, EC 4.2.1.2). Catalysed by fumarate hydratase, class I: HWQ47_12580.
(8) (S)-Malate <=> Oxaloacetate. (S)-Malate + NAD+ <=> Oxaloacetate + NADH + H+ (R00342, EC 1.1.1.37). Catalysed by malate dehydrogenase: mdh (HWQ47_06400).

[Glycolysis, core module involving three-carbon compounds (module M00002, complete in this genome)]
(1) Glycerone phosphate <=> D-Glyceraldehyde 3-phosphate. D-Glyceraldehyde 3-phosphate <=> Glycerone phosphate (R01015, EC 5.3.1.1). Catalysed by triosephosphate isomerase (TIM): tpiA (HWQ47_20315).
(2) D-Glyceraldehyde 3-phosphate <=> 3-Phospho-D-glyceroyl phosphate. Reaction R01061 or R01063.
(3) 3-Phospho-D-glyceroyl phosphate <=> 3-Phospho-D-glycerate. Reaction R01512.
(4) 3-Phospho-D-glycerate <=> 2-Phospho-D-glycerate. 2-Phospho-D-glycerate <=> 3-Phospho-D-glycerate (R01518, EC 5.4.2.12). Catalysed by 2,3-bisphosphoglycerate-independent phosphoglycerate mutase: gpmM (HWQ47_27510).
(5) 2-Phospho-D-glycerate <=> Phosphoenolpyruvate. 2-Phospho-D-glycerate <=> Phosphoenolpyruvate + H2O (R00658, EC 4.2.1.11). Catalysed by enolase 1/2/3: eno (HWQ47_19145).
(6) Phosphoenolpyruvate => Pyruvate. ATP + Pyruvate <=> ADP + Phosphoenolpyruvate (R00200, EC 2.7.1.40). Catalysed by pyruvate kinase: pyk (HWQ47_14205).

[Glycine cleavage system (module M00621, complete in this genome)]
(1) Glycine + Lipoylprotein <=> [Protein]-S8-aminomethyldihydrolipoyllysine + CO2 (R03425, EC 1.4.4.2). Catalysed by glycine cleavage system P protein (glycine dehydrogenase): gcvP (HWQ47_05245), gcvP (HWQ47_23010).
(2) [Protein]-S8-aminomethyldihydrolipoyllysine + Tetrahydrofolate <=> Dihydrolipoylprotein + 5,10-Methylenetetrahydrofolate + Ammonia (R04125, EC 2.1.2.10). Catalysed by glycine cleavage system T protein (aminomethyltransferase): gcvT (HWQ47_05235), gcvT (HWQ47_23040).
(3) Dihydrolipoylprotein => Lipoylprotein. Dihydrolipoylprotein + NAD+ <=> Lipoylprotein + NADH + H+ (R03815, EC 1.8.1.4). Catalysed by dihydrolipoyl dehydrogenase: lpdA (HWQ47_25075).
(4) From the substrate of step 2: Glycine + Tetrahydrofolate => Ammonia + 5,10-Methylenetetrahydrofolate. Glycine + Tetrahydrofolate + NAD+ <=> 5,10-Methylenetetrahydrofolate + Ammonia + CO2 + NADH + H+ (R01221, EC 1.4.1.27). Catalysed by glycine cleavage system P protein (glycine dehydrogenase): gcvP; dihydrolipoyl dehydrogenase: lpdA; glycine cleavage system T protein (aminomethyltransferase): gcvT; glycine cleavage system H protein: gcvH (HWQ47_05240), gcvH (HWQ47_23015).

[Serine biosynthesis, glycerate-3P => serine (module M00020, complete in this genome)]
(1) 3-Phospho-D-glycerate => 3-Phosphonooxypyruvate. 3-Phospho-D-glycerate + NAD+ <=> 3-Phosphonooxypyruvate + NADH + H+ (R01513, EC 1.1.1.95). Catalysed by D-3-phosphoglycerate dehydrogenase / 2-oxoglutarate reductase: serA (HWQ47_22595).
(2) 3-Phosphonooxypyruvate => O-Phospho-L-serine. O-Phospho-L-serine + 2-Oxoglutarate <=> 3-Phosphonooxypyruvate + L-Glutamate (R04173, EC 2.6.1.52). Catalysed by phosphoserine aminotransferase: serC (HWQ47_12980).
(3) O-Phospho-L-serine => L-Serine. O-Phospho-L-serine + H2O <=> L-Serine + Orthophosphate (R00582, EC 3.1.3.3). Catalysed by phosphoserine phosphatase: serB (HWQ47_20200).

[Citrate cycle, first carbon oxidation, oxaloacetate => 2-oxoglutarate (module M00010, complete in this genome)]
(1) Oxaloacetate + Acetyl-CoA <=> Citrate. Citrate + CoA <=> Acetyl-CoA + H2O + Oxaloacetate (R00351, EC 2.3.3.1, 2.3.3.5). Catalysed by citrate synthase: HWQ47_16270; 2-methylcitrate synthase: prpC.
(2) Citrate => Isocitrate. Citrate <=> cis-Aconitate + H2O (R01325, EC 4.2.1.3). Catalysed by aconitate hydratase 2 / 2-methylisocitrate dehydratase: acnB. Then: Isocitrate <=> cis-Aconitate + H2O (R01900, EC 4.2.1.3). Catalysed by aconitate hydratase 2 / 2-methylisocitrate dehydratase: acnB. Alternatively: Citrate <=> Isocitrate (R01324, EC 4.2.1.3). Catalysed by aconitate hydratase 2 / 2-methylisocitrate dehydratase: acnB.
(3) Isocitrate => 2-Oxoglutarate. Isocitrate + NADP+ <=> Oxalosuccinate + NADPH + H+ (R01899, EC 1.1.1.42). Catalysed by isocitrate dehydrogenase: HWQ47_15040. Then: Oxalosuccinate <=> 2-Oxoglutarate + CO2 (R00268, EC 1.1.1.42). Catalysed by isocitrate dehydrogenase: HWQ47_15040. Alternatively: Isocitrate + NADP+ <=> 2-Oxoglutarate + CO2 + NADPH + H+ (R00267, EC 1.1.1.42). Catalysed by isocitrate dehydrogenase: HWQ47_15040.

[Cysteine biosynthesis, serine => cysteine (module M00021, complete in this genome)]
(1) L-Serine => O-Acetyl-L-serine. L-Serine + Acetyl-CoA <=> O-Acetyl-L-serine + CoA (R00586, EC 2.3.1.30). Catalysed by serine O-acetyltransferase: cysE (HWQ47_02755), cysE (HWQ47_16865).
(2) O-Acetyl-L-serine + Hydrogen sulfide => L-Cysteine. O-Acetyl-L-serine + Hydrogen sulfide <=> L-Cysteine + Acetate (R00897, EC 2.5.1.47). Catalysed by cysteine synthase: cysK (HWQ47_10740).

[Phosphate acetyltransferase-acetate kinase pathway, acetyl-CoA => acetate (module M00579, complete in this genome)]
(1) Acetyl-CoA <=> Acetyl phosphate. Acetyl-CoA + Orthophosphate <=> CoA + Acetyl phosphate (R00230, EC 2.3.1.8). Catalysed by phosphate acetyltransferase: pta (HWQ47_17615); phosphate acetyltransferase: pta (HWQ47_10595).
(2) Acetyl phosphate <=> Acetate. ATP + Acetate <=> ADP + Acetyl phosphate (R00315, EC 2.7.2.1). Catalysed by acetate kinase: ackA (HWQ47_10600).

[Reductive pentose phosphate cycle (Calvin cycle) (module M00165, partly present)]
(1) CO2 + D-Ribulose 1,5-bisphosphate => 3-Phospho-D-glycerate. Reaction R00024.
(2) 3-Phospho-D-glycerate <=> 3-Phospho-D-glyceroyl phosphate. Reaction R01512.
(3) 3-Phospho-D-glyceroyl phosphate <=> D-Glyceraldehyde 3-phosphate. Reaction R01061 or R01063.
(4) D-Glyceraldehyde 3-phosphate <=> Glycerone phosphate. Reaction R01015 (tpiA), as in step 1 of module M00002.
(5) D-Glyceraldehyde 3-phosphate + Glycerone phosphate <=> D-Fructose 1,6-bisphosphate. D-Fructose 1,6-bisphosphate <=> Glycerone phosphate + D-Glyceraldehyde 3-phosphate (R01068, EC 4.1.2.13). Catalysed by fructose-bisphosphate aldolase, class II: fba (HWQ47_21500).
(6) D-Fructose 1,6-bisphosphate => D-Fructose 6-phosphate. D-Fructose 1,6-bisphosphate + H2O <=> D-Fructose 6-phosphate + Orthophosphate (R00762, EC 3.1.3.11). Catalysed by fructose-1,6-bisphosphatase I: HWQ47_21940.
(7) D-Fructose 6-phosphate + D-Glyceraldehyde 3-phosphate <=> D-Erythrose 4-phosphate + D-Xylulose 5-phosphate. Reaction R01067 (tkt), as in step 8 of module M00004.
(8) D-Erythrose 4-phosphate + Glycerone phosphate => Sedoheptulose 1,7-bisphosphate. Sedoheptulose 1,7-bisphosphate <=> Glycerone phosphate + D-Erythrose 4-phosphate (R01829, EC 4.1.2.13). Catalysed by fructose-bisphosphate aldolase, class II: fba.
(9) From the product of step 7: D-Erythrose 4-phosphate + D-Fructose 6-phosphate <=> Sedoheptulose 7-phosphate + D-Glyceraldehyde 3-phosphate. Reaction R08575 (tal), as in step 7 of module M00004.
(10) From the product of step 8: Sedoheptulose 1,7-bisphosphate => Sedoheptulose 7-phosphate. Reaction R01845.
(11) Sedoheptulose 7-phosphate + D-Glyceraldehyde 3-phosphate <=> D-Ribose 5-phosphate + D-Xylulose 5-phosphate. Reaction R01641 (tkt), as in step 6 of module M00004.
(12) D-Ribose 5-phosphate <=> D-Ribulose 5-phosphate. Reaction R01056 (rpiA), as in step 5 of module M00004.
(13) From the product of step 11: D-Xylulose 5-phosphate <=> D-Ribulose 5-phosphate. Reaction R01529 (rpe), as in step 4 of module M00004.
(14) D-Ribulose 5-phosphate => D-Ribulose 1,5-bisphosphate. Reaction R01523.

[C4-dicarboxylic acid cycle, NADP - malic enzyme type (module M00172, partly present)]
(1) Phosphoenolpyruvate => Oxaloacetate. Orthophosphate + Oxaloacetate <=> H2O + Phosphoenolpyruvate + CO2 (R00345, EC 4.1.1.31). Catalysed by phosphoenolpyruvate carboxylase: ppc (HWQ47_25725).
(2) Oxaloacetate <=> (S)-Malate. Reaction R00343.
(3) (S)-Malate <=> Pyruvate + CO2. (S)-Malate + NADP+ <=> Pyruvate + CO2 + NADPH + H+ (R00216, EC 1.1.1.40). Catalysed by malate dehydrogenase (oxaloacetate-decarboxylating)(NADP+): HWQ47_24975.
(4) Pyruvate => Phosphoenolpyruvate. Reaction R00206.

[Further reactions]
* Acetyl-CoA => Malonyl-CoA. ATP + Acetyl-CoA + HCO3- <=> ADP + Orthophosphate + Malonyl-CoA (R00742, EC 6.4.1.2). Catalysed by acetyl-CoA carboxylase, biotin carboxylase subunit: accC (HWQ47_03190); acetyl-CoA carboxylase biotin carboxyl carrier protein: accB (HWQ47_03195).
* 3-Hydroxypropionyl-CoA => Propenoyl-CoA. 3-Hydroxypropionyl-CoA <=> Propenoyl-CoA + H2O (R03045, EC 4.2.1.17). Catalysed by 3-hydroxyacyl-CoA dehydrogenase / enoyl-CoA hydratase / 3-hydroxybutyryl-CoA epimerase: fadJ (HWQ47_10075); 3-hydroxyacyl-CoA dehydrogenase / enoyl-CoA hydratase / 3-hydroxybutyryl-CoA epimerase / enoyl-CoA isomerase: fadB (HWQ47_00160).
* Crotonoyl-CoA <=> (S)-3-Hydroxybutanoyl-CoA. (S)-3-Hydroxybutanoyl-CoA <=> Crotonoyl-CoA + H2O (R03026, EC 4.2.1.17). Catalysed by 3-hydroxyacyl-CoA dehydrogenase / enoyl-CoA hydratase / 3-hydroxybutyryl-CoA epimerase: fadJ; 3-hydroxyacyl-CoA dehydrogenase / enoyl-CoA hydratase / 3-hydroxybutyryl-CoA epimerase / enoyl-CoA isomerase: fadB.
* (S)-3-Hydroxybutanoyl-CoA <=> Acetoacetyl-CoA. (S)-3-Hydroxybutanoyl-CoA + NAD+ <=> Acetoacetyl-CoA + NADH + H+ (R01975, EC 1.1.1.35). Catalysed by 3-hydroxyacyl-CoA dehydrogenase / enoyl-CoA hydratase / 3-hydroxybutyryl-CoA epimerase: fadJ; 3-hydroxyacyl-CoA dehydrogenase / enoyl-CoA hydratase / 3-hydroxybutyryl-CoA epimerase / enoyl-CoA isomerase: fadB.
* Acetoacetyl-CoA <=> Acetyl-CoA. 2 Acetyl-CoA <=> CoA + Acetoacetyl-CoA (R00238, EC 2.3.1.9). Catalysed by acetyl-CoA C-acetyltransferase: HWQ47_17230.
* Succinate <=> Succinyl-CoA. ATP + Succinate + CoA <=> ADP + Orthophosphate + Succinyl-CoA (R00405, EC 6.2.1.5). Catalysed by succinyl-CoA synthetase alpha subunit: sucD (HWQ47_16230); succinyl-CoA synthetase beta subunit: sucC (HWQ47_16235).
* Hydrogen peroxide => Oxygen. 2 Hydrogen peroxide <=> Oxygen + 2 H2O (R00009, EC 1.11.1.6). Catalysed by catalase: HWQ47_19460.
* Glycine => L-Serine. 5,10-Methylenetetrahydrofolate + Glycine + H2O <=> Tetrahydrofolate + L-Serine (R00945, EC 2.1.2.1). Catalysed by glycine hydroxymethyltransferase: HWQ47_08195.
* Acetate => Acetyl-CoA. ATP + Acetate + CoA <=> AMP + Diphosphate + Acetyl-CoA (R00235, EC 6.2.1.1). Catalysed by acetyl-CoA synthetase: acs (HWQ47_15160).
* 10-Formyltetrahydrofolate => 5,10-Methenyltetrahydrofolate. 5,10-Methenyltetrahydrofolate + H2O <=> 10-Formyltetrahydrofolate + H+ (R01655, EC 3.5.4.9). Catalysed by methylenetetrahydrofolate dehydrogenase (NADP+) / methenyltetrahydrofolate cyclohydrolase: folD (HWQ47_17400).
* 5,10-Methenyltetrahydrofolate => 5,10-Methylenetetrahydrofolate. 5,10-Methylenetetrahydrofolate + NADP+ <=> 5,10-Methenyltetrahydrofolate + NADPH (R01220, EC 1.5.1.5). Catalysed by methylenetetrahydrofolate dehydrogenase (NADP+) / methenyltetrahydrofolate cyclohydrolase: folD.
* 5,10-Methylenetetrahydrofolate => 5-Methyltetrahydrofolate. 5-Methyltetrahydrofolate + NAD+ <=> 5,10-Methylenetetrahydrofolate + NADH + H+ (R07168, EC 1.5.1.54). Catalysed by methylenetetrahydrofolate reductase (NADH): metF (HWQ47_03445).
* 3-Oxopropanoate => Acetyl-CoA. 3-Oxopropanoate + CoA + NAD+ <=> Acetyl-CoA + CO2 + NADH + H+ (R00705, EC 1.2.1.18, 1.2.1.27). Catalysed by malonate-semialdehyde dehydrogenase (acetylating) / methylmalonate-semialdehyde dehydrogenase: HWQ47_06865.
* 3-Oxopropanoate => Acetyl-CoA. 3-Oxopropanoate + CoA + NADP+ <=> Acetyl-CoA + CO2 + NADPH + H+ (R00706, EC 1.2.1.18). Catalysed by malonate-semialdehyde dehydrogenase (acetylating) / methylmalonate-semialdehyde dehydrogenase: HWQ47_06865.
* 6-Phospho-D-gluconate => 2-Dehydro-3-deoxy-6-phospho-D-gluconate. 6-Phospho-D-gluconate <=> 2-Dehydro-3-deoxy-6-phospho-D-gluconate + H2O (R02036, EC 4.2.1.12). Catalysed by phosphogluconate dehydratase: edd (HWQ47_14185).
* Pyruvate => Acetyl-CoA. Pyruvate + CoA + NAD+ <=> Acetyl-CoA + CO2 + NADH + H+ (R00209, EC 1.2.1.104). Catalysed by pyruvate dehydrogenase E1 component: aceE (HWQ47_25085); dihydrolipoyl dehydrogenase: lpdA; pyruvate dehydrogenase E2 component (dihydrolipoyllysine-residue acetyltransferase): aceF (HWQ47_25080).
* 2-Oxoglutarate => Succinyl-CoA. 2-Oxoglutarate + CoA + NAD+ <=> Succinyl-CoA + CO2 + NADH + H+ (R08549, EC 1.2.1.105). Catalysed by 2-oxoglutarate dehydrogenase E1 component: sucA (HWQ47_16245); dihydrolipoyl dehydrogenase: lpdA; 2-oxoglutarate dehydrogenase E2 component (dihydrolipoamide succinyltransferase): odhB (HWQ47_16240).
* alpha-D-Glucose 6-phosphate <=> beta-D-Fructose 6-phosphate (R02740, EC 5.3.1.9). Catalysed by glucose-6-phosphate isomerase: pgi.
* L-Serine => Ammonia + Pyruvate. L-Serine <=> Pyruvate + Ammonia (R00220, EC 4.3.1.19). Catalysed by threonine dehydratase: ilvA (HWQ47_02795).
* Ammonia => Carbamoyl phosphate. ATP + Ammonia + HCO3- <=> ADP + Carbamoyl phosphate + H2O (R00150, EC 2.7.2.2). Catalysed by carbamate kinase: arcC (HWQ47_21665).
* Formate => CO2. Formate + NAD+ <=> H+ + CO2 + NADH (R00519, EC 1.17.1.9). Catalysed by formate dehydrogenase iron-sulfur subunit: fdxH (HWQ47_22010), fdh3B (HWQ47_27115), fdh3B (HWQ47_27135); formate dehydrogenase subunit gamma: HWQ47_08345.
* Formaldehyde => Formate. S-Formylglutathione + H2O <=> Formate + Glutathione (R00527, EC 3.1.2.12). Catalysed by S-formylglutathione hydrolase: fghA (HWQ47_24660).
* Formaldehyde => Formate. Glutathione + Formaldehyde <=> S-(Hydroxymethyl)glutathione (R06982, EC 4.4.1.22). Catalysed by S-(hydroxymethyl)glutathione synthase: gfa (HWQ47_04745), gfa (HWQ47_24675).

[Modules complete in this genome]
* Serine biosynthesis, glycerate-3P => serine (M00020)
* Cysteine biosynthesis, serine => cysteine (M00021)
* Citrate cycle, first carbon oxidation, oxaloacetate => 2-oxoglutarate (M00010)
* Citrate cycle, second carbon oxidation, 2-oxoglutarate => oxaloacetate (M00011)
* Glyoxylate cycle (M00012)
* Glycolysis, core module involving three-carbon compounds (M00002)
* Pentose phosphate pathway (Pentose phosphate cycle) (M00004)
* Pentose phosphate pathway, oxidative phase, glucose-6P => ribulose-5P (M00006)
* Pentose phosphate pathway, non-oxidative phase, fructose-6P => ribose-5P (M00007)
* Entner-Doudoroff pathway, glucose-6P => glyceraldehyde-3P + pyruvate (M00008)
* Glycine cleavage system (M00621)
* Phosphate acetyltransferase-acetate kinase pathway, acetyl-CoA => acetate (M00579)
* CAM (Crassulacean acid metabolism), dark (M00168)
* Pyruvate oxidation, pyruvate => acetyl-CoA (M00307)
* Methylcitrate cycle (M00982)
